Pathway: Folate transport and metabolism - Granulicella sp. 5B5
KEGG pathway grb04981
Organism: Granulicella sp. 5B5 (Prokaryotes > Bacteria > Acidobacteriota > Granulicella)
Genes are placed on KEGG's reference pathway by orthology. The organism may not use every step.
Only part of this genome's gene assignments is listed here.
Class: Organismal Systems > Digestive system

Genes:
- metH (GOB94_02410): methionine synthase [K00548; EC 2.1.1.13]
- GOB94_08580: serine hydroxymethyltransferase [K00600; EC 2.1.2.1]
